One subsystem of Lactobacillus gastricus DSM 16045 (Tjmoutinho/Lactobacillus), a genome-scale metabolic model of Limosilactobacillus gastricus DSM 16045: 19 reactions and 6 genes.
The model file names no subsystems; reactions are grouped by the subsystem or pathway that their identifiers have in BiGG, VMH, KEGG or MetaCyc, so a group may be only a fragment of its pathway.

reaction | equation | compartment | EC | gene rule | PMID
Dodecanoyl-[acyl-carrier protein]:malonyl-CoA C-acyltransferase(decarboxylating, oxoacyl- and enoyl-reducing) | NADH + 2 H+ + (2E)-Dodecenoyl-[acp] -> NAD + Dodecanoyl-ACP | cytosol | 1.3.1.9, 2.3.1.86 | 1423749_._3_._peg_._1237 or 1423749_._3_._peg_._92 | -
dodecanoyl-[acyl-carrier-protein]:malonyl-[acyl-carrier-protein] C-acyltransferase (decarboxylating) | Dodecanoyl-ACP + Malonyl-acyl-carrierprotein- -> CO2 + 3-oxotetradecanoyl-acp + ACP | cytosol | 2.3.1.179, 2.3.1.180, 2.3.1.41 | 1423749_._3_._peg_._82 and 1423749_._3_._peg_._86 | -
[Acyl-carrier-protein] acetyltransferase | CoA + H+ + hexadecanoyl-acp <-> Palmitoyl-CoA + ACP | cytosol | - | 1423749_._3_._peg_._84 | -
Malonyl-CoA:[acyl-carrier-protein] S-malonyltransferase | H+ + Malonyl-CoA + ACP <-> CoA + Malonyl-acyl-carrierprotein- | cytosol | 2.3.1.39, 2.3.1.85, 2.3.1.86 | 1423749_._3_._peg_._84 | -
butyryl-[acyl-carrier protein]:malonyl-[acyl-carrier-protein] C-acyltransferase (decarboxylating) | Butyryl-ACP + Malonyl-acyl-carrierprotein- -> CO2 + 3-Oxohexanoyl-[acp] + ACP | cytosol | 2.3.1.179, 2.3.1.180, 2.3.1.41 | 1423749_._3_._peg_._82 and 1423749_._3_._peg_._86 | -
acetyl-CoA:[acyl-carrier-protein] S-acetyltransferase | Acetyl-CoA + ACP <-> CoA + Acetyl-ACP | cytosol | 2.3.1.179, 2.3.1.180, 2.3.1.38 | 1423749_._3_._peg_._82 and 1423749_._3_._peg_._86 | -
Acyl-[acyl-carrier-protein]:malonyl-[acyl-carrier-protein] C-acyltransferase (decarboxylating) | Malonyl-acyl-carrierprotein- + Acetyl-ACP -> CO2 + Acetoacetyl-ACP + ACP | cytosol | 2.3.1.179, 2.3.1.180, 2.3.1.41 | 1423749_._3_._peg_._82 and 1423749_._3_._peg_._86 | -
hexanoyl-[acyl-carrier protein]:malonyl-[acyl-carrier-protein] C-acyltransferase (decarboxylating) | H+ + Hexanoyl-ACP + Malonyl-acyl-carrierprotein- -> CO2 + 3-oxooctanoyl-acp + ACP | cytosol | 2.3.1.179, 2.3.1.180, 2.3.1.41 | 1423749_._3_._peg_._82 and 1423749_._3_._peg_._86 | -
Decanoyl-[acyl-carrier protein]:malonyl-[acyl-carrier-protein] C-acyltransferase (decarboxylating) | Decanoyl-ACP + Malonyl-acyl-carrierprotein- -> CO2 + 3-oxododecanoyl-acp + ACP | cytosol | 2.3.1.179, 2.3.1.180, 2.3.1.41 | 1423749_._3_._peg_._82 and 1423749_._3_._peg_._86 | -
Tetradecanoyl-[acyl-carrier protein]:malonyl-[acyl-carrier-protein] C-acyltransferase (decarboxylating) | Myristoyl-ACP + Malonyl-acyl-carrierprotein- -> CO2 + 3-oxohexadecanoyl-acp + ACP | cytosol | 2.3.1.179, 2.3.1.180, 2.3.1.41 | 1423749_._3_._peg_._82 and 1423749_._3_._peg_._86 | -
Octanoyl-[acyl-carrier protein]:malonyl-[acyl-carrier-protein] C-acyltransferase (decarboxylating) | Octanoyl-ACP + Malonyl-acyl-carrierprotein- -> CO2 + 3-oxodecanoyl-acp + ACP | cytosol | 2.3.1.179, 2.3.1.180, 2.3.1.41 | 1423749_._3_._peg_._82 and 1423749_._3_._peg_._86 | -
Decanoyl-[acyl-carrier protein]:malonyl-CoA C-acyltransferase(decarboxylating, oxoacyl- and enoyl-reducing) | NADH + 2 H+ + (2E)-Decenoyl-[acp] -> NAD + Decanoyl-ACP | cytosol | 1.3.1.9, 2.3.1.86 | 1423749_._3_._peg_._1237 or 1423749_._3_._peg_._92 | -
Butyryl-[acyl-carrier protein]:malonyl-CoA C-acyltransferase(decarboxylating, oxoacyl- and enoyl-reducing) | NADH + 2 H+ + But-2-enoyl-[acyl-carrier protein] -> NAD + Butyryl-ACP | cytosol | 1.3.1.9, 2.3.1.86 | 1423749_._3_._peg_._1237 or 1423749_._3_._peg_._92 | -
rxn07579 | NADH + H+ + (2E)-Octadecenoyl-[acp] <-> NAD + Stearoyl-[acyl-carrier protein] | cytosol | 1.3.1.-, 1.3.1.9 | 1423749_._3_._peg_._1237 or 1423749_._3_._peg_._92 | -
Octanoyl-[acyl-carrier protein]:malonyl-CoA C-acyltransferase(decarboxylating, oxoacyl- and enoyl-reducing) | NADH + H+ + (2E)-Octenoyl-[acp] -> NAD + Octanoyl-ACP | cytosol | 1.3.1.9, 2.3.1.86 | 1423749_._3_._peg_._1237 or 1423749_._3_._peg_._92 | -
Palmitate:CoA ligase (AMP-forming) | ATP + CoA + Palmitate -> PPi + AMP + H+ + Palmitoyl-CoA | cytosol | 6.2.1.3 | 1423749_._3_._peg_._1812 | -
Hexadecanoyl-[acyl-carrier protein]:malonyl-CoA C-acyltransferase(decarboxylating, oxoacyl- and enoyl-reducing) | NADH + H+ + (2E)-Hexadecenoyl-[acp] -> NAD + hexadecanoyl-acp | cytosol | 1.3.1.9, 2.3.1.86 | 1423749_._3_._peg_._1237 or 1423749_._3_._peg_._92 | -
Tetradecanoyl-[acyl-carrier protein]:malonyl-CoA C-acyltransferase(decarboxylating, oxoacyl- and enoyl-reducing) | NADH + 2 H+ + (2E)-Tetradecenoyl-[acp] -> NAD + Myristoyl-ACP | cytosol | 1.3.1.9, 2.3.1.86 | 1423749_._3_._peg_._1237 or 1423749_._3_._peg_._92 | -
Hexanoyl-[acyl-carrier protein]:malonyl-CoA C-acyltransferase(decarboxylating, oxoacyl- and enoyl-reducing) | NADH + H+ + (2E)-Hexenoyl-[acp] -> NAD + Hexanoyl-ACP | cytosol | 1.3.1.9, 2.3.1.86 | 1423749_._3_._peg_._1237 or 1423749_._3_._peg_._92 | -

Genes: 1423749_._3_._peg_._82, 1423749_._3_._peg_._86, 1423749_._3_._peg_._1237, 1423749_._3_._peg_._92, 1423749_._3_._peg_._84, 1423749_._3_._peg_._1812

Subsystem: Fatty acid biosynthesis